Cardiolipin Biosynthesis CL(i-13:0/14:0/a-21:0/23:0) (PW233231)

Organism: Homo sapiens
Category: Metabolic

Description
Cardiolipin (CL) is an important component of the inner mitochondrial membrane where it constitutes about 20% of the total lipid composition. It is essential for the optimal function of numerous enzymes that are involved in mitochondrial energy metabolism (Wikipedia). Cardiolipin biosynthesis occurs mainly in the mitochondria, but there also exists an alternative synthesis route for CDP-diacylglycerol that takes place in the endoplasmic reticulum. This second route may supplement this pathway. All membrane-localized enzymes are coloured dark green in the image. First, dihydroxyacetone phosphate (or glycerone phosphate) from glycolysis is used by the cytosolic enzyme glycerol-3-phosphate dehydrogenase [NAD(+)] to synthesize sn-glycerol 3-phosphate. Second, the mitochondrial outer membrane enzyme glycerol-3-phosphate acyltransferase esterifies an acyl-group to the sn-1 position of sn-glycerol 3-phosphate to form 1-acyl-sn-glycerol 3-phosphate (lysophosphatidic acid or LPA). Third, the enzyme 1-acyl-sn-glycerol-3-phosphate acyltransferase converts LPA into phosphatidic acid (PA or 1,2-diacyl-sn-glycerol 3-phosphate) by esterifying an acyl-group to the sn-2 position of the glycerol backbone. PA is then transferred to the inner mitochondrial membrane to continue cardiolipin synthesis. Fourth, magnesium-dependent phosphatidate cytidylyltransferase catalyzes the conversion of PA into CDP-diacylglycerol. Fifth, CDP-diacylglycerol--glycerol-3-phosphate 3-phosphatidyltransferase synthesizes phosphatidylglycerophosphate (PGP). Sixth, phosphatidylglycerophosphatase and protein-tyrosine phosphatase dephosphorylates PGP to form phosphatidylglycerol (PG). Last, cardiolipin synthase catalyzes the synthesis of cardiolipin by transferring a phosphatidyl group from a second CDP-diacylglycerol to PG. It requires a divalent metal cation cofactor.

Reactions among these elements
1. Dihydroxyacetone phosphate + NADH => Glycerol 3-phosphate + NAD; catalysed by Glycerol-3-phosphate dehydrogenase [NAD(+)], cytoplasmic (GPD1)
2. Isotridecanoyl-CoA + Glycerol 3-phosphate => Coenzyme A + LysoPA(i-13:0/0:0); catalysed by Glycerol-3-phosphate acyltransferase (GPAM)

Proteins
Glycerol-3-phosphate dehydrogenase [NAD(+)], cytoplasmic (GPD1, P21695); 1-Acyl-sn-glycerol-3-phosphate acyltransferase epsilon (AGPAT5, Q9NUQ2); Phosphatidate cytidylyltransferase 2 (CDS2, O95674); CDP-diacylglycerol--glycerol-3-phosphate 3-phosphatidyltransferase, mitochondrial (PGS1, Q32NB8); Phosphatidylglycerophosphatase and protein-tyrosine phosphatase 1 (PTPMT1, Q8WUK0); Cardiolipin synthase (CRLS1, Q9UJA2); Glycerol-3-phosphate acyltransferase

Genes in the diagram
GPAM

Metabolites
Coenzyme A; Cytidine monophosphate; Cytidine triphosphate; Dihydroxyacetone phosphate; Glycerol 3-phosphate; Hydrogen Ion; Isotridecanoyl-CoA; LysoPA(i-13:0/0:0); NAD; NADH; PG(16:0/16:0); Phosphate; Pyrophosphate; Tetradecanoyl-CoA ; Water

References
PMID 16678169, PMID 21173190, PMID 22409430, PMID 18238778